A KEGG organism pathway
Organism: Sylvia atricapilla (blackcap) (Eukaryotes > Animals > Birds > Passeriformes)
The steps and any description are KEGG's general ones. This genome's genes are matched to them by orthology.
Only part of this genome's gene assignments is listed here. (part 1 of 2)

[Reaction sequence 1]
Step 1: Glycine <=> 5-Aminolevulinate. Succinyl-CoA + Glycine <=> 5-Aminolevulinate + CoA + CO2 (R00830, EC 2.3.1.37). Catalysed by 5-aminolevulinate synthase: ALAS1 (136366022).
Step 2: 5-Aminolevulinate <=> Porphobilinogen. 2 5-Aminolevulinate <=> Porphobilinogen + 2 H2O (R00036, EC 4.2.1.24). Catalysed by porphobilinogen synthase: ALAD (136369620).
Step 3: Porphobilinogen <=> Hydroxymethylbilane. 4 Porphobilinogen + H2O <=> Hydroxymethylbilane + 4 Ammonia (R00084, EC 2.5.1.61). Catalysed by hydroxymethylbilane synthase: HMBS (136371112).
Step 4: Hydroxymethylbilane <=> Uroporphyrinogen III. Hydroxymethylbilane <=> Uroporphyrinogen III + H2O (R03165, EC 4.2.1.75). Catalysed by uroporphyrinogen-III synthase: UROS (136363953).
Step 5: Uroporphyrinogen III <=> Coproporphyrinogen III. Uroporphyrinogen III <=> Coproporphyrinogen III + 4 CO2 (R03197, EC 4.1.1.37). Catalysed by uroporphyrinogen decarboxylase: UROD (136364869).
Step 6: Coproporphyrinogen III <=> Protoporphyrinogen IX. Coproporphyrinogen III + Oxygen <=> Protoporphyrinogen IX + 2 CO2 + 2 H2O (R03220, EC 1.3.3.3). Catalysed by coproporphyrinogen III oxidase: CPOX (136375430).
Step 7: Protoporphyrinogen IX <=> Protoporphyrin. Protoporphyrinogen IX + 3 Oxygen <=> Protoporphyrin + 3 Hydrogen peroxide (R03222, EC 1.3.3.4). Catalysed by protoporphyrinogen/coproporphyrinogen III oxidase: PPOX (136375083).
Step 8: Protoporphyrin <=> Heme. Protoporphyrin + Fe2+ <=> Heme + 2 H+ (R00310, EC 4.98.1.1). Catalysed by protoporphyrin/coproporphyrin ferrochelatase: FECH (136373979).

[Reaction sequence 2]
Step 1: Dimethylallyl diphosphate + Isopentenyl diphosphate <=> Geranyl diphosphate. Dimethylallyl diphosphate + Isopentenyl diphosphate <=> Diphosphate + Geranyl diphosphate (R01658, EC 2.5.1.1). Catalysed by farnesyl diphosphate synthase: FDPS (136372950); geranylgeranyl diphosphate synthase, type III: GGPS1 (136359246).
Step 2: Geranyl diphosphate + Isopentenyl diphosphate <=> trans,trans-Farnesyl diphosphate. Geranyl diphosphate + Isopentenyl diphosphate <=> Diphosphate + trans,trans-Farnesyl diphosphate (R02003, EC 2.5.1.10). Catalysed by farnesyl diphosphate synthase: FDPS; geranylgeranyl diphosphate synthase, type III: GGPS1.
Step 3: trans,trans-Farnesyl diphosphate + Isopentenyl diphosphate <=> Geranylgeranyl diphosphate. trans,trans-Farnesyl diphosphate + Isopentenyl diphosphate <=> Diphosphate + Geranylgeranyl diphosphate (R02061, EC 2.5.1.29). Catalysed by geranylgeranyl diphosphate synthase, type III: GGPS1.

[Reaction sequence 3 (genes listed for only part of it)]
Step 1: trans,trans-Farnesyl diphosphate <=> Presqualene diphosphate. 2 trans,trans-Farnesyl diphosphate <=> Diphosphate + Presqualene diphosphate (R00702, EC 2.5.1.21). Catalysed by farnesyl-diphosphate farnesyltransferase: FDFT1 (136358685).
Step 2: Presqualene diphosphate <=> Squalene. Presqualene diphosphate + NADPH + H+ <=> Diphosphate + Squalene + NADP+ (R02872, EC 2.5.1.21). Catalysed by farnesyl-diphosphate farnesyltransferase: FDFT1.
Step 3: Squalene <=> (S)-2,3-Epoxysqualene. Squalene + Oxygen + [Reduced NADPH---hemoprotein reductase] <=> (S)-2,3-Epoxysqualene + [Oxidized NADPH---hemoprotein reductase] + H2O (R02874, EC 1.14.14.17). Catalysed by squalene monooxygenase: SQLE (136371695).
Step 4: (S)-2,3-Epoxysqualene <=> Lanosterol (R03199, EC 5.4.99.7). Catalysed by lanosterol synthase: LSS (136363330).
Step 5: Lanosterol <=> 4,4-Dimethyl-5alpha-cholesta-8,14,24-trien-3beta-ol. Lanosterol + 3 [Reduced NADPH---hemoprotein reductase] + 3 Oxygen <=> 4,4-Dimethyl-5alpha-cholesta-8,14,24-trien-3beta-ol + Formate + 3 [Oxidized NADPH---hemoprotein reductase] + 4 H2O (R05640, EC 1.14.14.154). Catalysed by sterol 14alpha-demethylase: CYP51A1 (136360166).
Step 6: 4,4-Dimethyl-5alpha-cholesta-8,14,24-trien-3beta-ol <=> 14-Demethyllanosterol. 14-Demethyllanosterol + NADP+ <=> 4,4-Dimethyl-5alpha-cholesta-8,14,24-trien-3beta-ol + NADPH + H+ (R05639, EC 1.3.1.70). Catalysed by Delta14-sterol reductase: TM7SF2 (136374815); Delta14-sterol reductase (lamin-B receptor): LBR (136359554).
Step 7: 14-Demethyllanosterol <=> 4alpha-Methylzymosterol-4-carboxylate. 14-Demethyllanosterol + 6 Ferrocytochrome b5 + 3 Oxygen + 6 H+ <=> 4alpha-Methylzymosterol-4-carboxylate + 6 Ferricytochrome b5 + 4 H2O (R07509, EC 1.14.18.9). Catalysed by methylsterol monooxygenase: MSMO1 (136360409).
Step 8: 4alpha-Methylzymosterol-4-carboxylate <=> 3-Keto-4-methylzymosterol. 4alpha-Methylzymosterol-4-carboxylate + NADP+ <=> 3-Keto-4-methylzymosterol + NADPH + H+ + CO2 (R07494, EC 1.1.1.170). Catalysed by sterol-4alpha-carboxylate 3-dehydrogenase (decarboxylating): NSDHL (136370462).
Step 9: 3-Keto-4-methylzymosterol <=> 4alpha-Methylzymosterol. 3-Keto-4-methylzymosterol + NADPH + H+ <=> 4alpha-Methylzymosterol + NADP+ (R07495, EC 1.1.1.270). Catalysed by 17beta-estradiol 17-dehydrogenase / 3beta-hydroxysteroid 3-dehydrogenase: HSD17B7 (136364803).
Step 10: 4alpha-Methylzymosterol <=> 4alpha-Carboxy-5alpha-cholesta-8,24-dien-3beta-ol. 4alpha-Methylzymosterol + 6 Ferrocytochrome b5 + 3 Oxygen + 6 H+ <=> 4alpha-Carboxy-5alpha-cholesta-8,24-dien-3beta-ol + 6 Ferricytochrome b5 + 4 H2O (R12403, EC 1.14.18.9). Catalysed by methylsterol monooxygenase: MSMO1.
Step 11: 4alpha-Carboxy-5alpha-cholesta-8,24-dien-3beta-ol <=> Zymosterone. 4alpha-Carboxy-5alpha-cholesta-8,24-dien-3beta-ol + NADP+ <=> Zymosterone + NADPH + H+ + CO2 (R12404, EC 1.1.1.170). Catalysed by sterol-4alpha-carboxylate 3-dehydrogenase (decarboxylating): NSDHL.
Step 12: Zymosterone <=> Zymosterol. Zymosterone + NADPH + H+ <=> Zymosterol + NADP+ (R12405, EC 1.1.1.270). Catalysed by 17beta-estradiol 17-dehydrogenase / 3beta-hydroxysteroid 3-dehydrogenase: HSD17B7.
Step 13: Zymosterol <=> Fecosterol. Reaction R04427.
Step 14: Fecosterol => Episterol. Reaction R07497.
Step 15: Episterol <=> 5-Dehydroepisterol. Episterol + 2 Ferrocytochrome b5 + Oxygen + 2 H+ <=> 5-Dehydroepisterol + 2 Ferricytochrome b5 + 2 H2O (R07491, EC 1.14.19.20). Catalysed by Delta7-sterol 5-desaturase: SC5D (136370916).
Step 16: 5-Dehydroepisterol <=> Ergosta-5,7,22,24(28)-tetraen-3beta-ol. Reaction R07506.
Step 17: Ergosta-5,7,22,24(28)-tetraen-3beta-ol <=> Ergosterol. Reaction R05641.
Step 18: Ergosterol => Vitamin D2. Ergosterol + hn <=> Vitamin D2 (R03677). Non-enzymatic.

[Reaction sequence 4 (genes listed for only part of it)]
Step 1: D-Ribulose 1,5-bisphosphate <=> 2-Phosphoglycolate + 3-Phospho-D-glycerate. Reaction R03140.
Step 2: 2-Phosphoglycolate <=> Glycolate. 2-Phosphoglycolate + H2O <=> Glycolate + Orthophosphate (R01334, EC 3.1.3.18). Catalysed by phosphoglycolate phosphatase: PGP (136368013).
Step 3: Glycolate + Oxygen <=> Glyoxylate + Hydrogen peroxide (R00475, EC 1.1.3.15). Catalysed by (S)-2-hydroxy-acid oxidase: HAO1 (136359683), HAO2 (136373986).
Step 4: Hydrogen peroxide <=> Oxygen. 2 Hydrogen peroxide <=> Oxygen + 2 H2O (R00009, EC 1.11.1.6). Catalysed by catalase: CAT (136362052).
Step 5: From the product of step 3: Glyoxylate + L-Glutamate <=> 2-Oxoglutarate + Glycine. Glycine + 2-Oxoglutarate <=> Glyoxylate + L-Glutamate (R00372, EC 2.6.1.44). Catalysed by alanine-glyoxylate transaminase / (R)-3-amino-2-methylpropionate-pyruvate transaminase: AGXT2 (136374210); alanine-glyoxylate transaminase / serine-glyoxylate transaminase / serine-pyruvate transaminase: AGXT (136365533).
  Alternative to step 5: Glyoxylate => Glycine. L-Alanine + Glyoxylate <=> Pyruvate + Glycine (R00369, EC 2.6.1.44). Catalysed by alanine-glyoxylate transaminase / (R)-3-amino-2-methylpropionate-pyruvate transaminase: AGXT2; alanine-glyoxylate transaminase / serine-glyoxylate transaminase / serine-pyruvate transaminase: AGXT.
Step 6: Glycine <=> L-Serine. 5,10-Methylenetetrahydrofolate + Glycine + H2O <=> Tetrahydrofolate + L-Serine (R00945, EC 2.1.2.1). Catalysed by glycine hydroxymethyltransferase: SHMT1 (136367971), SHMT2 (136372714).
Step 7: L-Serine + Glyoxylate <=> Hydroxypyruvate + Glycine (R00588, EC 2.6.1.45). Catalysed by alanine-glyoxylate transaminase / serine-glyoxylate transaminase / serine-pyruvate transaminase: AGXT.
Step 8: Hydroxypyruvate <=> D-Glycerate. D-Glycerate + NAD+ <=> Hydroxypyruvate + NADH + H+ (R01388, EC 1.1.1.81). Catalysed by glyoxylate/hydroxypyruvate reductase: GRHPR (136373590). Alternatively: D-Glycerate + NADP+ <=> Hydroxypyruvate + NADPH + H+ (R01392, EC 1.1.1.79, 1.1.1.81). Catalysed by glyoxylate/hydroxypyruvate reductase: GRHPR.
Step 9: D-Glycerate <=> 3-Phospho-D-glycerate. Reaction R01514.
Step 10: From the product of step 7: Glycine <=> Ammonia. Glycine + Tetrahydrofolate + NAD+ <=> 5,10-Methylenetetrahydrofolate + Ammonia + CO2 + NADH + H+ (R01221, EC 1.4.1.27). Catalysed by glycine cleavage system P protein (glycine dehydrogenase): GLDC (136373834); dihydrolipoyl dehydrogenase: DLD (136361021); glycine cleavage system T protein (aminomethyltransferase): AMT (136366135); glycine cleavage system H protein: GCSH (136366476).

[Reaction sequence 5 (genes listed for only part of it)]
Step 1: Acetyl-CoA <=> Acetoacetyl-CoA. 2 Acetyl-CoA <=> CoA + Acetoacetyl-CoA (R00238, EC 2.3.1.16, 2.3.1.9). Catalysed by acetyl-CoA C-acetyltransferase: ACAT1 (136357596), ACAT2 (136359116); acetyl-CoA acyltransferase 2: ACAA2 (136374608); acetyl-CoA acyltransferase: HADHB (136358652); acetyl-CoA acyltransferase 1: ACAA1 (136358134).
Step 2: Acetoacetyl-CoA + Acetyl-CoA <=> (S)-3-Hydroxy-3-methylglutaryl-CoA. (S)-3-Hydroxy-3-methylglutaryl-CoA + CoA <=> Acetyl-CoA + H2O + Acetoacetyl-CoA (R01978, EC 2.3.3.10). Catalysed by hydroxymethylglutaryl-CoA synthase: HMGCS2 (136364780), HMGCS1 (136374041).
Step 3: (S)-3-Hydroxy-3-methylglutaryl-CoA <=> (R)-Mevalonate. (R)-Mevalonate + CoA + 2 NADP+ <=> (S)-3-Hydroxy-3-methylglutaryl-CoA + 2 NADPH + 2 H+ (R02082, EC 1.1.1.34). Catalysed by hydroxymethylglutaryl-CoA reductase (NADPH): HMGCR (136374142).
Step 4: (R)-Mevalonate <=> (R)-5-Phosphomevalonate. ATP + (R)-Mevalonate <=> ADP + (R)-5-Phosphomevalonate (R02245, EC 2.7.1.36). Catalysed by mevalonate kinase: MVK (136368988).
Step 5: (R)-5-Phosphomevalonate <=> (R)-5-Diphosphomevalonate. Reaction R03245.
Step 6: (R)-5-Diphosphomevalonate <=> Isopentenyl diphosphate. ATP + (R)-5-Diphosphomevalonate <=> ADP + Orthophosphate + Isopentenyl diphosphate + CO2 (R01121, EC 4.1.1.33). Catalysed by diphosphomevalonate decarboxylase: MVD (136366421).
Step 7: Isopentenyl diphosphate <=> Dimethylallyl diphosphate (R01123, EC 5.3.3.2). Catalysed by isopentenyl-diphosphate Delta-isomerase: IDI1 (136358752).

[Reaction sequence 6 (genes listed for only part of it)]
Step 1: Acetyl-CoA + Oxaloacetate <=> Citrate. Citrate + CoA <=> Acetyl-CoA + H2O + Oxaloacetate (R00351, EC 2.3.3.1). Catalysed by citrate synthase: CS (136372845).
Step 2: Citrate <=> cis-Aconitate. Citrate <=> cis-Aconitate + H2O (R01325, EC 4.2.1.3). Catalysed by aconitate hydratase: ACO2 (136361692), ACO1 (136373944).
Step 3: cis-Aconitate <=> Isocitrate. Isocitrate <=> cis-Aconitate + H2O (R01900, EC 4.2.1.3). Catalysed by aconitate hydratase: ACO2, ACO1.
Step 4: Isocitrate <=> Glyoxylate. Reaction R00479.
Step 5: Acetyl-CoA + Glyoxylate => (S)-Malate. Reaction R00472 or R00473 then R10612.
Step 6: (S)-Malate <=> Oxaloacetate. (S)-Malate + NAD+ <=> Oxaloacetate + NADH + H+ (R00342, EC 1.1.1.37). Catalysed by malate dehydrogenase: MDH1 (136359633); malate dehydrogenase: MDH2 (136370034).

[Reaction sequence 7 (genes listed for only part of it)]
Step 1: Ammonia <=> L-Glutamine. ATP + L-Glutamate + Ammonia <=> ADP + Orthophosphate + L-Glutamine (R00253, EC 6.3.1.2). Catalysed by glutamine synthetase: GLUL (136364737), 136369594.
Step 2: L-Glutamine <=> Carbamoyl phosphate. 2 ATP + L-Glutamine + HCO3- + H2O <=> 2 ADP + Orthophosphate + L-Glutamate + Carbamoyl phosphate (R00575, EC 6.3.5.5). Catalysed by carbamoyl-phosphate synthase / aspartate carbamoyltransferase / dihydroorotase: CAD (136358624).
Step 3: Carbamoyl phosphate <=> L-Citrulline. Carbamoyl phosphate + L-Ornithine <=> Orthophosphate + L-Citrulline (R01398, EC 2.1.3.3). Catalysed by ornithine carbamoyltransferase: OTC (136373359).
Step 4: L-Citrulline <=> N-(L-Arginino)succinate. ATP + L-Citrulline + L-Aspartate <=> AMP + Diphosphate + N-(L-Arginino)succinate (R01954, EC 6.3.4.5). Catalysed by argininosuccinate synthase: ASS1 (136369736).
Step 5: N-(L-Arginino)succinate <=> L-Arginine. Reaction R01086.
Step 6: L-Arginine <=> CO2 + Ammonia. Reaction R13308.

[Further reactions]
  Obtusifoliol <=> 4alpha-Methyl-5alpha-ergosta-8,14,24(28)-trien-3beta-ol. Obtusifoliol + 3 [Reduced NADPH---hemoprotein reductase] + 3 Oxygen <=> 4alpha-Methyl-5alpha-ergosta-8,14,24(28)-trien-3beta-ol + Formate + 3 [Oxidized NADPH---hemoprotein reductase] + 4 H2O (R05731, EC 1.14.14.154). Catalysed by sterol 14alpha-demethylase: CYP51A1.
  4alpha-Methyl-5alpha-ergosta-8,14,24(28)-trien-3beta-ol <=> 4alpha-Methylfecosterol. 4alpha-Methyl-5alpha-ergosta-8,14,24(28)-trien-3beta-ol + NADPH + H+ <=> 4alpha-Methylfecosterol + NADP+ (R07483, EC 1.3.1.70). Catalysed by Delta14-sterol reductase: TM7SF2.
  Delta7-Avenasterol <=> 5-Dehydroavenasterol. Delta7-Avenasterol + 2 Ferrocytochrome b5 + Oxygen + 2 H+ <=> 5-Dehydroavenasterol + 2 Ferricytochrome b5 + 2 H2O (R07486, EC 1.14.19.20). Catalysed by Delta7-sterol 5-desaturase: SC5D.
  5-Dehydroavenasterol <=> Isofucosterol (R07487, EC 1.3.1.21). Catalysed by 7-dehydrocholesterol reductase: DHCR7 (136362198).
  Isofucosterol <=> beta-Sitosterol. Isofucosterol + NADPH + H+ <=> beta-Sitosterol + NADP+ (R07488, EC 1.3.1.-). Catalysed by Delta24-sterol reductase: DHCR24 (136365112).
  5-Dehydroepisterol <=> 24-Methylenecholesterol (R07492, EC 1.3.1.21). Catalysed by 7-dehydrocholesterol reductase: DHCR7.
  24-Methylenecholesterol <=> Campesterol. 24-Methylenecholesterol + NADPH + H+ <=> Campesterol + NADP+ (R07493, EC 1.3.1.-). Catalysed by Delta24-sterol reductase: DHCR24.
  OPC8-CoA <=> trans-2-Enoyl-OPC8-CoA. OPC8-CoA + FAD <=> trans-2-Enoyl-OPC8-CoA + FADH2 (R07888, EC 1.3.3.6). Catalysed by acyl-CoA oxidase: ACOX1 (136369285).
  3-Oxo-OPC8-CoA <=> OPC6-CoA. OPC6-CoA + Acetyl-CoA <=> CoA + 3-Oxo-OPC8-CoA (R07891, EC 2.3.1.16). Catalysed by acetyl-CoA acyltransferase 1: ACAA1.
  OPC6-CoA <=> trans-2-Enoyl-OPC6-CoA. OPC6-CoA + FAD <=> trans-2-Enoyl-OPC6-CoA + FADH2 (R07892, EC 1.3.3.6). Catalysed by acyl-CoA oxidase: ACOX1.
  3-Oxo-OPC6-CoA <=> OPC4-CoA. OPC4-CoA + Acetyl-CoA <=> CoA + 3-Oxo-OPC6-CoA (R07895, EC 2.3.1.16). Catalysed by acetyl-CoA acyltransferase 1: ACAA1.
  OPC4-CoA <=> trans-2-Enoyl-OPC4-CoA. OPC4-CoA + FAD <=> trans-2-Enoyl-OPC4-CoA + FADH2 (R07896, EC 1.3.3.6). Catalysed by acyl-CoA oxidase: ACOX1.
  3-Oxo-OPC4-CoA <=> (+)-7-Isojasmonic acid CoA. (+)-7-Isojasmonic acid CoA + Acetyl-CoA <=> CoA + 3-Oxo-OPC4-CoA (R07899, EC 2.3.1.16). Catalysed by acetyl-CoA acyltransferase 1: ACAA1.
  3-Methyl-2-oxobutanoic acid <=> L-Valine. L-Valine + 2-Oxoglutarate <=> 3-Methyl-2-oxobutanoic acid + L-Glutamate (R01214, EC 2.6.1.42). Catalysed by branched-chain amino acid aminotransferase: BCAT1 (136361523).
  (S)-3-Methyl-2-oxopentanoic acid <=> L-Isoleucine. L-Isoleucine + 2-Oxoglutarate <=> (S)-3-Methyl-2-oxopentanoic acid + L-Glutamate (R02199, EC 2.6.1.42). Catalysed by branched-chain amino acid aminotransferase: BCAT1.
  L-Glutamate <=> L-Glutamyl-tRNA(Glu). tRNA(Glu) + L-Glutamate + ATP <=> L-Glutamyl-tRNA(Glu) + Diphosphate + AMP (R05578, EC 6.1.1.17). Catalysed by glutamyl-tRNA synthetase: EARS2 (136368033); bifunctional glutamyl/prolyl-tRNA synthetase: EPRS1 (136359519).
  alpha-D-Sedoheptulopyranose 7-phosphate <=> 2-epi-5-epi-Valiolone. alpha-D-Sedoheptulopyranose 7-phosphate <=> 2-epi-5-epi-Valiolone + Orthophosphate (R10937, EC 4.2.3.152). Catalysed by 2-epi-5-epi-valiolone synthase: 136366157.
  Riboflavin <=> FMN. ATP + Riboflavin <=> ADP + FMN (R00549, EC 2.7.1.26). Catalysed by riboflavin kinase: RFK (136374308).
  FMN <=> FAD. ATP + FMN <=> Diphosphate + FAD (R00161, EC 2.7.7.2). Catalysed by FAD synthetase: FLAD1 (136372969).
  4-Hydroxybenzoate + all-trans-Polyprenyl diphosphate <=> 4-Hydroxy-3-polyprenylbenzoate. all-trans-Polyprenyl diphosphate + 4-Hydroxybenzoate <=> 4-Hydroxy-3-polyprenylbenzoate + Diphosphate (R05000, EC 2.5.1.39). Catalysed by 4-hydroxybenzoate polyprenyltransferase: COQ2 (136360630).
  2-Methoxy-6-all-trans-polyprenyl-1,4-benzoquinol <=> 5-Methoxy-2-methyl-3-(all-trans-polyprenyl)benzene-1,4-diol. S-Adenosyl-L-methionine + 2-Methoxy-6-all-trans-polyprenyl-1,4-benzoquinol <=> S-Adenosyl-L-homocysteine + 5-Methoxy-2-methyl-3-(all-trans-polyprenyl)benzene-1,4-diol (R09737, EC 2.1.1.201). Catalysed by 2-methoxy-6-polyprenyl-1,4-benzoquinol methylase: COQ5 (136368858).
  D-Fructose 6-phosphate <=> D-Mannose 6-phosphate. D-Mannose 6-phosphate <=> D-Fructose 6-phosphate (R00772, EC 5.3.1.8). Catalysed by mannose-6-phosphate isomerase: MPI (136367198).
  D-Mannose 6-phosphate <=> D-Mannose 1-phosphate (R01818, EC 5.4.2.8). Catalysed by phosphomannomutase: PMM1 (136361696), PMM2 (136368157).
  D-Mannose 1-phosphate <=> GDP-mannose. GTP + D-Mannose 1-phosphate <=> Diphosphate + GDP-mannose (R00885, EC 2.7.7.13). Catalysed by mannose-1-phosphate guanylyltransferase: GMPPA (136363570), GMPPB (136366128).
  L-Methionine <=> S-Adenosyl-L-methionine. Orthophosphate + Diphosphate + S-Adenosyl-L-methionine <=> ATP + L-Methionine + H2O (R00177, EC 2.5.1.6). Catalysed by S-adenosylmethionine synthetase: MAT1A (136364305), MAT2B (136367395), MAT2A (136372459).
  L-Tryptophan <=> Tryptamine. L-Tryptophan <=> Tryptamine + CO2 (R00685, EC 4.1.1.105, 4.1.1.28). Catalysed by aromatic-L-amino-acid/L-tryptophan decarboxylase: DDC (136366050).
  Amylose <=> Starch (R02110, EC 2.4.1.18). Catalysed by 1,4-alpha-glucan branching enzyme: GBE1 (136373445).
  L-Aspartate <=> beta-Alanine. L-Aspartate <=> beta-Alanine + CO2 (R00489, EC 4.1.1.15). Catalysed by glutamate decarboxylase: GAD2 (136359385), GAD1 (136363518).
  dTDP-glucose <=> dTDP-4-oxo-6-deoxy-D-glucose. dTDP-glucose <=> dTDP-4-oxo-6-deoxy-D-glucose + H2O (R06513, EC 4.2.1.46). Catalysed by dTDP-glucose 4,6-dehydratase: TGDS (136357843).
  Phenylpyruvate <=> L-Phenylalanine. L-Phenylalanine + 2-Oxoglutarate <=> Phenylpyruvate + L-Glutamate (R00694, EC 2.6.1.1, 2.6.1.5). Catalysed by tyrosine aminotransferase: TAT (136366360); aspartate aminotransferase, cytoplasmic: GOT1 (136364127); aspartate aminotransferase, mitochondrial: GOT2 (136366569).
  24-Methylenecholesterol <=> 24-epi-Campesterol. 24-Methylenecholesterol + NADPH + H+ <=> 24-epi-Campesterol + NADP+ (R11096, EC 1.3.1.-). Catalysed by Delta24-sterol reductase: DHCR24.
  trans,trans-Farnesyl diphosphate <=> ditrans,polycis-Polyprenyl diphosphate. trans,trans-Farnesyl diphosphate + n Isopentenyl diphosphate <=> ditrans,polycis-Polyprenyl diphosphate + n Diphosphate (R05556, EC 2.5.1.87). Catalysed by ditrans,polycis-polyprenyl diphosphate synthase: DHDDS (136371356); dehydrodolichyl diphosphate syntase complex subunit NUS1: NUS1 (136359041).
  trans,trans-Farnesyl diphosphate <=> all-trans-Decaprenyl diphosphate. trans,trans-Farnesyl diphosphate + 7 Isopentenyl diphosphate <=> all-trans-Decaprenyl diphosphate + 7 Diphosphate (R09249, EC 2.5.1.91). Catalysed by decaprenyl-diphosphate synthase subunit 1: PDSS1 (136359351); decaprenyl-diphosphate synthase subunit 2: PDSS2 (136358988).
  trans,trans-Farnesyl diphosphate <=> S-Farnesyl protein. trans,trans-Farnesyl diphosphate + Protein-cysteine <=> S-Farnesyl protein + Diphosphate (R09844, EC 2.5.1.58). Catalysed by protein farnesyltransferase subunit beta: FNTB (136362308); protein farnesyltransferase/geranylgeranyltransferase type-1 subunit alpha: FNTA (136374509).
  S-Farnesyl protein <=> Protein C-terminal S-farnesyl-L-cysteine. S-Farnesyl protein + H2O <=> Protein C-terminal S-farnesyl-L-cysteine + Peptide (R09845, EC 3.4.24.84). Catalysed by STE24 endopeptidase: ZMPSTE24 (136371391).
  Protein C-terminal S-farnesyl-L-cysteine <=> Protein C-terminal S-farnesyl-L-cysteine methyl ester. S-Adenosyl-L-methionine + Protein C-terminal S-farnesyl-L-cysteine <=> S-Adenosyl-L-homocysteine + Protein C-terminal S-farnesyl-L-cysteine methyl ester (R04496, EC 2.1.1.100). Catalysed by protein-S-isoprenylcysteine O-methyltransferase: ICMT (136370714).
  Farnesylcysteine <=> 2-trans,6-trans-Farnesal. Farnesylcysteine + Oxygen + H2O <=> 2-trans,6-trans-Farnesal + L-Cysteine + Hydrogen peroxide (R09562, EC 1.8.3.5, 1.8.3.6). Catalysed by prenylcysteine oxidase / farnesylcysteine lyase: PCYOX1 (136372496), 136372497.
  Lanosterol <=> 4,4-Dimethyl-5alpha-cholesta-8,14,24-trien-3beta-ol. Lanosterol + 6 Reduced ferredoxin + 6 H+ + 3 Oxygen <=> 4,4-Dimethyl-5alpha-cholesta-8,14,24-trien-3beta-ol + Formate + 6 Oxidized ferredoxin + 4 H2O (R12323, EC 1.14.15.36). Catalysed by sterol 14alpha-demethylase: CYP51A1.
  Zymosterol <=> 5alpha-Cholest-8-en-3beta-ol. Zymosterol + NADPH + H+ <=> 5alpha-Cholest-8-en-3beta-ol + NADP+ (R07498, EC 1.3.1.72). Catalysed by Delta24-sterol reductase: DHCR24.
  Acyl-carrier protein + Malonyl-CoA <=> Malonyl-[acyl-carrier protein]. Malonyl-CoA + Acyl-carrier protein <=> CoA + Malonyl-[acyl-carrier protein] (R01626, EC 2.3.1.39). Catalysed by [acyl-carrier-protein] S-malonyltransferase: MCAT (136361600).
  Acetyl-CoA + Oxaloacetate <=> Citrate. ATP + Citrate + CoA <=> ADP + Orthophosphate + Acetyl-CoA + Oxaloacetate (R00352, EC 2.3.3.8). Catalysed by ATP citrate (pro-S)-lyase: ACLY (136372212).
  Acetyl-CoA <=> Malonyl-CoA. ATP + Acetyl-CoA + HCO3- <=> ADP + Orthophosphate + Malonyl-CoA (R00742, EC 6.4.1.2). Catalysed by acetyl-CoA carboxylase / biotin carboxylase 2: ACACB (136368993); acetyl-CoA carboxylase / biotin carboxylase 1: ACACA (136370237).
  Acetaldehyde <=> Acetate. Acetaldehyde + NAD+ + H2O <=> Acetate + NADH + H+ (R00710, EC 1.2.1.3). Catalysed by aldehyde dehydrogenase (NAD+): ALDH2 (136369021), 136370175; aldehyde dehydrogenase family 9 member A1: ALDH9A1 (136364746); aldehyde dehydrogenase family 7 member A1: ALDH7A1 (136374449).
  Acetate <=> Acetyl-CoA. ATP + Acetate + CoA <=> AMP + Diphosphate + Acetyl-CoA (R00235, EC 6.2.1.1). Catalysed by acetyl-CoA synthetase: ACSS1 (136359792), 136363017, ACSS2 (136368385).
  Propanoyl-CoA + Acetyl-CoA <=> 2-Methylacetoacetyl-CoA. Propanoyl-CoA + Acetyl-CoA <=> CoA + 2-Methylacetoacetyl-CoA (R00927, EC 2.3.1.16). Catalysed by acetyl-CoA acyltransferase 2: ACAA2; acetyl-CoA acyltransferase: HADHB; acetyl-CoA acyltransferase 1: ACAA1.
  cis-beta-D-Glucosyl-2-hydroxycinnamate <=> cis-2-Hydroxycinnamate. cis-beta-D-Glucosyl-2-hydroxycinnamate + H2O <=> cis-2-Hydroxycinnamate + D-Glucose (R04998, EC 3.2.1.21). Catalysed by beta-glucosidase: 136371220.
  Very-long-chain acyl-CoA + Malonyl-CoA <=> Very-long-chain 3-oxoacyl-CoA. Very-long-chain acyl-CoA + Malonyl-CoA <=> Very-long-chain 3-oxoacyl-CoA + CO2 + CoA (R10825, EC 2.3.1.199). Catalysed by elongation of very long chain fatty acids protein 6: ELOVL6 (136360510), 136364539; elongation of very long chain fatty acids protein 2: ELOVL2 (136364743); elongation of very long chain fatty acids protein 5: ELOVL5 (136358857); elongation of very long chain fatty acids protein 1: ELOVL1 (136364898); elongation of very long chain fatty acids protein 4: ELOVL4 (136358906), 136361570; elongation of very long chain fatty acids protein 7: ELOVL7 (136373621).
  Malonyl-CoA <=> Dodecanoyl-[acyl-carrier protein]. Malonyl-CoA + Acetyl-CoA <=> Dodecanoyl-[acyl-carrier protein] (R11671). Catalysed by [acyl-carrier-protein] S-malonyltransferase: MCAT.
  4-Hydroxybenzoate + all-trans-Nonaprenyl diphosphate <=> 3-Nonaprenyl-4-hydroxybenzoate. all-trans-Nonaprenyl diphosphate + 4-Hydroxybenzoate <=> Diphosphate + 3-Nonaprenyl-4-hydroxybenzoate (R07273, EC 2.5.1.39). Catalysed by 4-hydroxybenzoate polyprenyltransferase: COQ2.
  (9Z,12Z,15Z)-Octadecatrienoic acid <=> Stearidonic acid. (9Z,12Z,15Z)-Octadecatrienoic acid + Reduced acceptor + Oxygen <=> Stearidonic acid + Acceptor + 2 H2O (R07861, EC 1.14.19.-). Catalysed by acyl-CoA 6-desaturase (Delta-6 desaturase): 136362058.
  L-Aspartate <=> Oxaloacetate. L-Aspartate + 2-Oxoglutarate <=> Oxaloacetate + L-Glutamate (R00355, EC 2.6.1.1). Catalysed by aspartate aminotransferase, cytoplasmic: GOT1; aspartate aminotransferase, mitochondrial: GOT2.
  Pyruvate <=> Phosphoenolpyruvate. ATP + Pyruvate <=> ADP + Phosphoenolpyruvate (R00200, EC 2.7.1.40). Catalysed by pyruvate kinase: PKM (136367176).
  Pyruvate <=> Acetyl-CoA. Pyruvate + CoA + NAD+ <=> Acetyl-CoA + CO2 + NADH + H+ (R00209, EC 1.2.1.104). Catalysed by pyruvate dehydrogenase E1 component subunit alpha: PDHA1 (136358102); pyruvate dehydrogenase E1 component subunit beta: PDHB (136365869); dihydrolipoyl dehydrogenase: DLD; pyruvate dehydrogenase E2 component (dihydrolipoyllysine-residue acetyltransferase): DLAT (136371004).
  Oxaloacetate <=> Phosphoenolpyruvate. GTP + Oxaloacetate <=> GDP + Phosphoenolpyruvate + CO2 (R00431, EC 4.1.1.32). Catalysed by phosphoenolpyruvate carboxykinase (GTP): PCK1 (136368605).
  Oxaloacetate <=> Phosphoenolpyruvate. ITP + Oxaloacetate <=> IDP + Phosphoenolpyruvate + CO2 (R00726, EC 4.1.1.32). Catalysed by phosphoenolpyruvate carboxykinase (GTP): PCK1.
  Sinapyl alcohol <=> Syringyl lignin (R03919, EC 1.11.1.7). Catalysed by peroxiredoxin 6: PRDX6 (136364779).
  3,4-Dihydroxy-L-phenylalanine <=> Dopamine. 3,4-Dihydroxy-L-phenylalanine <=> Dopamine + CO2 (R02080, EC 4.1.1.28). Catalysed by aromatic-L-amino-acid/L-tryptophan decarboxylase: DDC.
  Dopamine <=> 3,4-Dihydroxyphenylacetaldehyde. Dopamine + H2O + Oxygen <=> 3,4-Dihydroxyphenylacetaldehyde + Ammonia + Hydrogen peroxide (R04300, EC 1.4.3.21). Catalysed by primary-amine oxidase: 136372246, 136372247.
  L-Tyrosine <=> 3-(4-Hydroxyphenyl)pyruvate. L-Tyrosine + H2O + Oxygen <=> 3-(4-Hydroxyphenyl)pyruvate + Ammonia + Hydrogen peroxide (R00729, EC 1.4.3.2). Catalysed by L-amino-acid oxidase: IL4I1 (136373401).
  L-Tyrosine <=> 3,4-Dihydroxy-L-phenylalanine. L-Tyrosine + Oxygen <=> 3,4-Dihydroxy-L-phenylalanine + H2O (R00731, EC 1.14.18.1). Catalysed by tyrosinase: TYR (136374071).
  L-Tyrosine <=> 3-(4-Hydroxyphenyl)pyruvate. L-Tyrosine + 2-Oxoglutarate <=> 3-(4-Hydroxyphenyl)pyruvate + L-Glutamate (R00734, EC 2.6.1.1, 2.6.1.5). Catalysed by tyrosine aminotransferase: TAT; aspartate aminotransferase, cytoplasmic: GOT1; aspartate aminotransferase, mitochondrial: GOT2.
  L-Tyrosine <=> Tyramine. L-Tyrosine <=> Tyramine + CO2 (R00736, EC 4.1.1.28). Catalysed by aromatic-L-amino-acid/L-tryptophan decarboxylase: DDC.
  Tyramine <=> Dopamine. Tyramine + Oxygen + NADH + H+ <=> Dopamine + NAD+ + H2O (R02383, EC 1.14.18.1). Catalysed by tyrosinase: TYR.
  L-Tyrosine <=> 3,4-Dihydroxy-L-phenylalanine. L-Tyrosine + Tetrahydrobiopterin + Oxygen <=> 3,4-Dihydroxy-L-phenylalanine + 4a-Hydroxytetrahydrobiopterin (R07212, EC 1.14.16.2). Catalysed by tyrosine 3-monooxygenase: 136361967, TH (136362426).
  Coniferyl alcohol <=> Guaiacyl lignin (R02596, EC 1.11.1.7). Catalysed by peroxiredoxin 6: PRDX6.
  4-Coumaryl alcohol <=> p-Hydroxyphenyl lignin (R04007, EC 1.11.1.7). Catalysed by peroxiredoxin 6: PRDX6.
  Dimethylallyl diphosphate <=> tRNA containing 6-isopentenyladenosine. Dimethylallyl diphosphate + tRNA adenine <=> Diphosphate + tRNA containing 6-isopentenyladenosine (R01122, EC 2.5.1.75). Catalysed by tRNA dimethylallyltransferase: TRIT1 (136371373).
  Menaquinol <=> 2,3-Epoxymenaquinone. 2,3-Epoxymenaquinone + Gla protein + H2O <=> Menaquinol + Gla protein precursor + CO2 + Oxygen (R09991, EC 4.1.1.90). Catalysed by vitamin K-dependent gamma-carboxylase: GGCX (136372630).
  Menaquinone <=> 2,3-Epoxymenaquinone. 2,3-Epoxymenaquinone + Dithiothreitol <=> Menaquinone + Oxidized dithiothreitol + H2O (R09992, EC 1.17.4.4). Catalysed by vitamin-K-epoxide reductase (warfarin-sensitive): VKORC1L1 (136370061).
  Phylloquinone <=> Vitamin K1 epoxide. Phylloquinone + Oxidized dithiothreitol + H2O <=> Vitamin K1 epoxide + Dithiothreitol (R03511, EC 1.17.4.4). Catalysed by vitamin-K-epoxide reductase (warfarin-sensitive): VKORC1L1.
  Phylloquinol <=> Vitamin K1 epoxide. Gla protein + Vitamin K1 epoxide + H2O <=> Gla protein precursor + Phylloquinol + CO2 + Oxygen (R05144, EC 4.1.1.90). Catalysed by vitamin K-dependent gamma-carboxylase: GGCX.
  L-Histidine <=> Histamine. L-Histidine <=> Histamine + CO2 (R01167, EC 4.1.1.22). Catalysed by histidine decarboxylase: HDC (136367028).
  2-Oxoglutarate <=> Succinyl-CoA. 2-Oxoglutarate + CoA + NAD+ <=> Succinyl-CoA + CO2 + NADH + H+ (R08549, EC 1.2.1.105). Catalysed by 2-oxoglutarate dehydrogenase E1 component: OGDHL (136364324), OGDH (136372518); dihydrolipoyl dehydrogenase: DLD; 2-oxoglutarate dehydrogenase E2 component (dihydrolipoamide succinyltransferase): DLST (136363006).
  L-Glutamate <=> L-Glutamyl 5-phosphate. ATP + L-Glutamate <=> ADP + L-Glutamyl 5-phosphate (R00239, EC 2.7.2.11). Catalysed by delta-1-pyrroline-5-carboxylate synthetase: ALDH18A1 (136363923).
  Uroporphyrinogen I <=> Coproporphyrinogen I. Uroporphyrinogen I <=> Coproporphyrinogen I + 4 CO2 (R04972, EC 4.1.1.37). Catalysed by uroporphyrinogen decarboxylase: UROD.
  Coproporphyrinogen III <=> Coproporphyrin III. Coproporphyrinogen III + 3 Oxygen <=> Coproporphyrin III + 3 Hydrogen peroxide (R04178, EC 1.3.3.15). Catalysed by protoporphyrinogen/coproporphyrinogen III oxidase: PPOX.
  Heme <=> Biliverdin. Heme + 3 [Reduced NADPH---hemoprotein reductase] + 3 Oxygen <=> Biliverdin + CO + Fe2+ + 3 [Oxidized NADPH---hemoprotein reductase] + 3 H2O (R00311, EC 1.14.14.18). Catalysed by heme oxygenase 1: HMOX1 (136375072).
  Heme <=> Heme O. Heme + H2O + trans,trans-Farnesyl diphosphate <=> Heme O + Diphosphate (R07411, EC 2.5.1.141). Catalysed by heme o synthase: COX10 (136369195).
  Heme O <=> Heme A. Heme O + H2O + 2 Acceptor <=> Heme A + 2 Reduced acceptor (R07412, EC 1.17.99.9). Catalysed by heme a synthase: COX15 (136364133).
  3-Phospho-D-glycerate <=> 3-Phospho-D-glyceroyl phosphate. ATP + 3-Phospho-D-glycerate <=> ADP + 3-Phospho-D-glyceroyl phosphate (R01512, EC 2.7.2.3). Catalysed by phosphoglycerate kinase: PGK1 (136370491).
  3-Phospho-D-glycerate <=> 3-Phosphonooxypyruvate. 3-Phospho-D-glycerate + NAD+ <=> 3-Phosphonooxypyruvate + NADH + H+ (R01513, EC 1.1.1.95). Catalysed by D-3-phosphoglycerate dehydrogenase / 2-oxoglutarate reductase: PHGDH (136364789).
  L-Serine <=> Pyruvate. L-Serine <=> Pyruvate + Ammonia (R00220, EC 4.3.1.17, 4.3.1.19). Catalysed by threonine dehydratase: 136364293; L-serine/L-threonine ammonia-lyase: SDSL (136368872).
  L-Serine <=> O-Phospho-L-serine. O-Phospho-L-serine + H2O <=> L-Serine + Orthophosphate (R00582, EC 3.1.3.3). Catalysed by phosphoserine phosphatase: PSPH (136370050).
  O-Phospho-L-serine <=> 3-Phosphonooxypyruvate. O-Phospho-L-serine + 2-Oxoglutarate <=> 3-Phosphonooxypyruvate + L-Glutamate (R04173, EC 2.6.1.52). Catalysed by phosphoserine aminotransferase: PSAT1 (136373984).
  L-Cystathionine <=> L-Cysteine. L-Cystathionine + H2O <=> L-Cysteine + Ammonia + 2-Oxobutanoate (R01001, EC 4.4.1.1). Catalysed by cystathionine gamma-lyase: 136365046, 136365053.
  L-Cystathionine <=> L-Homocysteine. L-Cystathionine + H2O <=> L-Homocysteine + Ammonia + Pyruvate (R01286, EC 4.4.1.13). Catalysed by kynurenine---oxoglutarate transaminase / cysteine-S-conjugate beta-lyase / glutamine---phenylpyruvate transaminase: KYAT3 (136364956), KYAT1 (136369702).
  L-Homocysteine <=> L-Methionine. 5-Methyltetrahydrofolate + L-Homocysteine <=> Tetrahydrofolate + L-Methionine (R00946, EC 2.1.1.13). Catalysed by 5-methyltetrahydrofolate--homocysteine methyltransferase: MTR (136359238).
  2-Oxo-5-methylthiopentanoic acid <=> Homomethionine. 2-Oxo-5-methylthiopentanoic acid + L-Amino acid <=> Homomethionine + 2-Oxo acid (R08622, EC 2.6.1.-). Catalysed by branched-chain amino acid aminotransferase: BCAT1.
  L-Homocysteine <=> L-Methionine. Betaine + L-Homocysteine <=> N,N-Dimethylglycine + L-Methionine (R02821, EC 2.1.1.5). Catalysed by betaine-homocysteine S-methyltransferase: 136374647.
  D-Glycerate <=> 2-Phospho-D-glycerate. D-Glycerate + ATP <=> 2-Phospho-D-glycerate + ADP (R08572, EC 2.7.1.165). Catalysed by glycerate 2-kinase: GLYCTK (136366017).
  2-Phospho-D-glycerate <=> Phosphoenolpyruvate. 2-Phospho-D-glycerate <=> Phosphoenolpyruvate + H2O (R00658, EC 4.2.1.11). Catalysed by enolase 1/2/3: ENO1 (136370873), ENO2 (136375544); enolase 4: ENO4 (136364003).
  2-Phospho-D-glycerate <=> 3-Phospho-D-glycerate (R01518, EC 5.4.2.11). Catalysed by 2,3-bisphosphoglycerate-dependent phosphoglycerate mutase: PGAM1 (136364110); bisphosphoglycerate/phosphoglycerate mutase: BPGM (136361553).
  Ammonia <=> L-Glutamine. L-Glutamine + H2O <=> L-Glutamate + Ammonia (R00256, EC 3.5.1.2, 6.3.5.5). Catalysed by glutaminase: GLS (136363365); carbamoyl-phosphate synthase / aspartate carbamoyltransferase / dihydroorotase: CAD.
  L-Proline <=> (S)-1-Pyrroline-5-carboxylate. L-Proline + NAD+ <=> (S)-1-Pyrroline-5-carboxylate + NADH + H+ (R01248, EC 1.5.1.2). Catalysed by pyrroline-5-carboxylate reductase: PYCR1 (136369386), PYCR3 (136372473).
  L-Proline <=> (S)-1-Pyrroline-5-carboxylate. L-Proline + NADP+ <=> (S)-1-Pyrroline-5-carboxylate + NADPH + H+ (R01251, EC 1.5.1.2). Catalysed by pyrroline-5-carboxylate reductase: PYCR1, PYCR3.
  L-Proline <=> (S)-1-Pyrroline-5-carboxylate. L-Proline + Quinone <=> (S)-1-Pyrroline-5-carboxylate + Hydroquinone (R01253, EC 1.5.5.2). Catalysed by proline dehydrogenase: PRODH (136368750).
  ATP + Glycerol <=> ADP + sn-Glycerol 3-phosphate (R00847, EC 2.7.1.30). Catalysed by glycerol kinase: GK (136358132).
  ATP + Glycerone <=> ADP + Glycerone phosphate (R01011, EC 2.7.1.29). Catalysed by triose/dihydroxyacetone kinase / FAD-AMP lyase (cyclizing): TKFC (136362125).
  ADP <=> ATP. ATP + H2O <=> ADP + Orthophosphate (R00086, EC 3.6.1.15, 3.6.1.5, 3.6.1.-). Catalysed by adenosinetriphosphatase: ENTPD2 (136369652); apyrase: ENTPD3 (136362163), ENTPD1 (136364137), ENTPD8 (136369627), 136369633, 136369634; nucleoside-triphosphatase: NTPCR (136359259).
  ATP + 1-Acylglycerol <=> ADP + 1-Acyl-sn-glycerol 3-phosphate (R02757, EC 2.7.1.94). Catalysed by acylglycerol kinase: AGK (136361665).
  Links 1-Acylglycerol and Glycerol. 1-Acylglycerol + H2O <=> Glycerol + Fatty acid (R01351, EC 3.1.1.23). Catalysed by acylglycerol lipase: MGLL (136365945).
  Links Glycerol and D-Glyceraldehyde. Glycerol + NAD+ <=> D-Glyceraldehyde + NADH + H+ (R01036, EC 1.1.1.21). Catalysed by aldehyde reductase: 136361552.

Name of this pathway: Biosynthesis of secondary metabolites - Sylvia atricapilla (blackcap)
KEGG pathway sati01110
Class: Pathway map
